SRR9205972.asm1 (Gibbons-Lab/2021_microbiome_course_data): Transport, solvent extrusion
Organism: an organism or community that the file does not name
16 reactions and 7 genes.
The model file names no subsystems; reactions are grouped by the subsystem or pathway that their identifiers have in BiGG, VMH, KEGG or MetaCyc, so a group may be only a fragment of its pathway.

- Ampicillin [cytosol] + H+ [periplasm] => Ampicillin [extracellular space] + H+ [cytosol]. Ampicilin  transport out via proton antiport TtgABC system  cytoplasmexternal, encoded by k141_6_28 or (k141_53_119 and k141_54_71 and k141_65_45).
- Ampicillin [periplasm] + H+ [periplasm] => Ampicillin [extracellular space] + H+ [cytosol]. Ampicilin  transport out via proton antiport TtgABC system  periplasmexternal, encoded by k141_6_28 or (k141_53_119 and k141_54_71 and k141_65_45).
- Chloramphenicol [cytosol] + H+ [periplasm] => Chloramphenicol [extracellular space] + H+ [cytosol]. Chloramphenicol extrusion, encoded by k141_6_28 or (k141_53_119 and k141_54_71 and k141_65_45).
- ATP [cytosol] + Chloramphenicol [cytosol] + H2O [cytosol] => ADP [cytosol] + Chloramphenicol [extracellular space] + H+ [cytosol] + Phosphate [cytosol]. Chloramphenicol extrusion via ABC system, encoded by k141_63_76.
- Formaldehyde [cytosol] + H+ [periplasm] => Formaldehyde [extracellular space] + H+ [cytosol]. Formaldehyde extrusion pump, encoded by k141_54_71 and k141_65_47.
- Formaldehyde [cytosol] + H+ [periplasm] => Formaldehyde [periplasm] + H+ [cytosol]. Formaldehyde extrusion  pp, encoded by k141_64_169.
- H+ [periplasm] + Indole [cytosol] => H+ [cytosol] + Indole [extracellular space]. Indole transport out via proton antiport  cytosolexternal, encoded by k141_6_28 or (k141_53_119 and k141_54_71 and k141_65_45).
- H+ [periplasm] + Indole [periplasm] => H+ [cytosol] + Indole [extracellular space]. Indole transport out via proton antiport  periplasmexternal, encoded by k141_6_28 or (k141_53_119 and k141_54_71 and k141_65_45).
- H+ [periplasm] + M-Xylene [cytosol] => H+ [cytosol] + M-Xylene [extracellular space]. M xylene  transport out via proton antiport  cytosolexternal, encoded by k141_6_28 or (k141_53_119 and k141_54_71 and k141_65_45).
- H+ [periplasm] + M-Xylene [periplasm] => H+ [cytosol] + M-Xylene [extracellular space]. M xylene transport out via proton antiport  periplasmexternal, encoded by k141_6_28 or (k141_53_119 and k141_54_71 and k141_65_45).
- ATP [cytosol] + H2O [cytosol] + Phenylethyl alcohol [cytosol] => ADP [cytosol] + H+ [cytosol] + Phenylethyl alcohol [extracellular space] + Phosphate [cytosol]. Phenylethanol extrusiont via ABC system, encoded by k141_63_76.
- H+ [periplasm] + P-methyltoluene [cytosol] => H+ [cytosol] + P-methyltoluene [extracellular space]. P xylene  transport out via proton antiport  cytosolexternal, encoded by k141_6_28 or (k141_53_119 and k141_54_71 and k141_65_45).
- H+ [periplasm] + P-methyltoluene [periplasm] => H+ [cytosol] + P-methyltoluene [extracellular space]. P xylene transport out via proton antiport  periplasmexternal, encoded by k141_6_28 or (k141_53_119 and k141_54_71 and k141_65_45).
- H+ [periplasm] + Toluene [cytosol] => H+ [cytosol] + Toluene [extracellular space]. Toluene  transport out via proton antiport  cytosolexternal, encoded by k141_6_28 or (k141_53_119 and k141_54_71 and k141_65_45).
- H+ [periplasm] + Toluene [periplasm] => H+ [cytosol] + Toluene [extracellular space]. Toluene transport out via proton antiport  periplasmexternal, encoded by k141_6_28 or (k141_53_119 and k141_54_71 and k141_65_45).
- H+ [periplasm] + Tetracycline [cytosol] => H+ [cytosol] + Tetracycline [extracellular space]. Tetracycline transport via TtgABC  system, encoded by k141_6_28 or (k141_53_119 and k141_54_71 and k141_65_45).